A KEGG organism pathway
Organism: Shewanella baltica OS117 (Prokaryotes > Bacteria > other Gammaproteobacteria > Shewanella)
Derived from the reference map by orthology, which does not show that the pathway is active here.
Only part of this genome's gene assignments is listed here.

## Interactions and regulation (reference wiring, genes placed by orthology)
  Key: -> activation, -| inhibition, => induced expression, =| repressed expression, --- binding, -+- dissociation, ..> indirect effect, -/- lost interaction, ... state change.
  C18G peptide -> Sbal117_0171 [phoQ]/Sbal117_2639 [phoQ]
  Sbal117_0171 [phoQ]/Sbal117_2639 [phoQ] -> Sbal117_0172 [phoP]/Sbal117_2638 [phoP]
  Polymyxin B (INN)/Colistin (INN) -> Sbal117_0886 [parS]
  Sbal117_0361 [cpxA] -> Sbal117_0362 [cpxR]/Sbal117_2140 [cpxR]
  Sbal117_0362 [cpxR]/Sbal117_2140 [cpxR] => Sbal117_0657 [amiABC]; Sbal117_2777 [dsbA]/Sbal117_4217 [dsbA]; Sbal117_0854 [PPIA]/Sbal117_1433 [PPIA]
  Sbal117_3890 [acrA] --- Sbal117_3721 [tolC]
  Sbal117_1571 [lpxA] -> KDO2-lipid A

## Genes
  Sbal117_1571: Acyl-(acyl-carrier-protein)--UDP-N-acetylglucosamine O-acyltransferase [K00677; EC 2.3.1.129]
  Sbal117_0657: cell wall hydrolase/autolysin [K01448; EC 3.5.1.28]
  Sbal117_3890: efflux transporter, RND family, MFP subunit [K03585]
  Sbal117_2777: DSBA oxidoreductase [K03673; EC 1.8.4.15]
  Sbal117_4217: DSBA oxidoreductase [K03673; EC 1.8.4.15]
  Sbal117_2191: protein of unknown function DUF1705 [K03760; EC 2.7.8.43]
  Sbal117_0854: peptidyl-prolyl cis-trans isomerase cyclophilin type [K03767; EC 5.2.1.8]
  Sbal117_1433: peptidyl-prolyl cis-trans isomerase cyclophilin type [K03767; EC 5.2.1.8]
  Sbal117_0171: integral membrane sensor signal transduction histidine kinase [K07637; EC 2.7.13.3]
  Sbal117_2639: integral membrane sensor signal transduction histidine kinase [K07637; EC 2.7.13.3]
  Sbal117_0361: integral membrane sensor signal transduction histidine kinase [K07640; EC 2.7.13.3]
  Sbal117_0172: two component transcriptional regulator, winged helix family [K07660]
  Sbal117_2638: two component transcriptional regulator, winged helix family [K07660]
  Sbal117_0362: two component transcriptional regulator, winged helix family [K07662]
  Sbal117_2140: two component transcriptional regulator, winged helix family [K07662]
  Sbal117_3721: type I secretion outer membrane protein, TolC family [K12340]
  Sbal117_2823: hypothetical protein [K14205; EC 2.3.2.3]
  Sbal117_0886: integral membrane sensor signal transduction histidine kinase [K18072; EC 2.7.13.3]
  Sbal117_1725: oligopeptide/dipeptide ABC transporter, ATPase subunit [K19229]

The pathway described above: Cationic antimicrobial peptide (CAMP) resistance - Shewanella baltica OS117
KEGG pathway sbs01503
Class: Human Diseases > Drug resistance: antimicrobial
